Cardiolipin Biosynthesis CL(a-13:0/17:0/17:0/i-24:0) (SMP0302235)

Organism: Mus musculus
Category: Metabolite Pathway / Metabolic

Summary:
Cardiolipin (CL) is an important component of the inner mitochondrial membrane where it constitutes about 20% of the total lipid composition. It is essential for the optimal function of numerous enzymes that are involved in mitochondrial energy metabolism (Wikipedia). Cardiolipin biosynthesis occurs mainly in the mitochondria, but there also exists an alternative synthesis route for CDP-diacylglycerol that takes place in the endoplasmic reticulum. This second route may supplement this pathway. All membrane-localized enzymes are coloured dark green in the image. First, dihydroxyacetone phosphate (or glycerone phosphate) from glycolysis is used by the cytosolic enzyme glycerol-3-phosphate dehydrogenase [NAD(+)] to synthesize sn-glycerol 3-phosphate. Second, the mitochondrial outer membrane enzyme glycerol-3-phosphate acyltransferase esterifies an acyl-group to the sn-1 position of sn-glycerol 3-phosphate to form 1-acyl-sn-glycerol 3-phosphate (lysophosphatidic acid or LPA). Third, the enzyme 1-acyl-sn-glycerol-3-phosphate acyltransferase converts LPA into phosphatidic acid (PA or 1,2-diacyl-sn-glycerol 3-phosphate) by esterifying an acyl-group to the sn-2 position of the glycerol backbone. PA is then transferred to the inner mitochondrial membrane to continue cardiolipin synthesis. Fourth, magnesium-dependent phosphatidate cytidylyltransferase catalyzes the conversion of PA into CDP-diacylglycerol. Fifth, CDP-diacylglycerol--glycerol-3-phosphate 3-phosphatidyltransferase synthesizes phosphatidylglycerophosphate (PGP). Sixth, phosphatidylglycerophosphatase and protein-tyrosine phosphatase dephosphorylates PGP to form phosphatidylglycerol (PG). Last, cardiolipin synthase catalyzes the synthesis of cardiolipin by transferring a phosphatidyl group from a second CDP-diacylglycerol to PG. It requires a divalent metal cation cofactor.

References:
PMID 3027100, PMID 3755721, PMID 3015943, PMID 1721057, PMID 16682971, PMID 16141072